Pathway: Valine, leucine and isoleucine biosynthesis - Corynebacterium glutamicum R
KEGG pathway cgt00290
Organism: Corynebacterium glutamicum R (Prokaryotes > Bacteria > Actinomycetota > Corynebacterium)
Genes are placed on KEGG's reference pathway by orthology. The organism may not use every step.
Class: Metabolism > Amino acid metabolism

Valine/isoleucine biosynthesis, pyruvate => valine / 2-oxobutanoate => isoleucine (module M00019, complete in this genome)
Step 1: Pyruvate => (S)-2-Acetolactate. (S)-2-Acetolactate + CO2 <=> 2 Pyruvate (R00226, EC 2.2.1.6). Catalysed by acetolactate synthase I/II/III large subunit: cgR_1347; acetolactate synthase I/III small subunit: cgR_1348.
Step 2: (S)-2-Acetolactate <=> 3-Hydroxy-3-methyl-2-oxobutanoic acid (R05071, EC 1.1.1.86). Catalysed by ketol-acid reductoisomerase: cgR_1349.
Step 3: 3-Hydroxy-3-methyl-2-oxobutanoic acid <=> (R)-2,3-Dihydroxy-3-methylbutanoate. (R)-2,3-Dihydroxy-3-methylbutanoate + NADP+ <=> 3-Hydroxy-3-methyl-2-oxobutanoic acid + NADPH + H+ (R04440, EC 1.1.1.86). Catalysed by ketol-acid reductoisomerase: cgR_1349.
  Alternative to steps 2-3: (S)-2-Acetolactate => (R)-2,3-Dihydroxy-3-methylbutanoate. (R)-2,3-Dihydroxy-3-methylbutanoate + NADP+ <=> (S)-2-Acetolactate + NADPH + H+ (R04439, EC 1.1.1.86). Catalysed by ketol-acid reductoisomerase: cgR_1349.
Step 4: (R)-2,3-Dihydroxy-3-methylbutanoate => 3-Methyl-2-oxobutanoic acid. (R)-2,3-Dihydroxy-3-methylbutanoate <=> 3-Methyl-2-oxobutanoic acid + H2O (R04441, EC 4.2.1.9). Catalysed by dihydroxy-acid dehydratase: cgR_1344.
Step 5: 3-Methyl-2-oxobutanoic acid => L-Valine. L-Valine + 2-Oxoglutarate <=> 3-Methyl-2-oxobutanoic acid + L-Glutamate (R01214, EC 2.6.1.42). Catalysed by branched-chain amino acid aminotransferase: cgR_2084.
Step 6: New starting compound: 2-Oxobutanoate => (S)-2-Aceto-2-hydroxybutanoate. Pyruvate + 2-Oxobutanoate <=> (S)-2-Aceto-2-hydroxybutanoate + CO2 (R08648, EC 2.2.1.6). Catalysed by acetolactate synthase I/II/III large subunit: cgR_1347; acetolactate synthase I/III small subunit: cgR_1348.
Step 7: (S)-2-Aceto-2-hydroxybutanoate <=> (R)-3-Hydroxy-3-methyl-2-oxopentanoate (R05069, EC 1.1.1.86). Catalysed by ketol-acid reductoisomerase: cgR_1349.
Step 8: (R)-3-Hydroxy-3-methyl-2-oxopentanoate <=> (R)-2,3-Dihydroxy-3-methylpentanoate. (R)-2,3-Dihydroxy-3-methylpentanoate + NADP+ <=> (R)-3-Hydroxy-3-methyl-2-oxopentanoate + NADPH + H+ (R05068, EC 1.1.1.86). Catalysed by ketol-acid reductoisomerase: cgR_1349.
Step 9: (R)-2,3-Dihydroxy-3-methylpentanoate => (S)-3-Methyl-2-oxopentanoic acid. (R)-2,3-Dihydroxy-3-methylpentanoate <=> (S)-3-Methyl-2-oxopentanoic acid + H2O (R05070, EC 4.2.1.9). Catalysed by dihydroxy-acid dehydratase: cgR_1344.
Step 10: (S)-3-Methyl-2-oxopentanoic acid => L-Isoleucine. L-Isoleucine + 2-Oxoglutarate <=> (S)-3-Methyl-2-oxopentanoic acid + L-Glutamate (R02199, EC 2.6.1.42). Catalysed by branched-chain amino acid aminotransferase: cgR_2084.

Leucine biosynthesis, 2-oxoisovalerate => 2-oxoisocaproate (module M00432, complete in this genome)
Step 1: 3-Methyl-2-oxobutanoic acid + Acetyl-CoA => alpha-Isopropylmalate. alpha-Isopropylmalate + CoA <=> Acetyl-CoA + 3-Methyl-2-oxobutanoic acid + H2O (R01213, EC 2.3.3.13). Catalysed by 2-isopropylmalate synthase: cgR_0323.
Step 2: alpha-Isopropylmalate <=> (2R,3S)-3-Isopropylmalate. alpha-Isopropylmalate <=> 2-Isopropylmaleate + H2O (R03968, EC 4.2.1.33). Catalysed by 3-isopropylmalate/(R)-2-methylmalate dehydratase large subunit: cgR_1390; 3-isopropylmalate/(R)-2-methylmalate dehydratase small subunit: cgR_1391. Then: (2R,3S)-3-Isopropylmalate <=> 2-Isopropylmaleate + H2O (R04001, EC 4.2.1.33). Catalysed by 3-isopropylmalate/(R)-2-methylmalate dehydratase large subunit: cgR_1390; 3-isopropylmalate/(R)-2-methylmalate dehydratase small subunit: cgR_1391.
Step 3: (2R,3S)-3-Isopropylmalate => 4-Methyl-2-oxopentanoate. (2R,3S)-3-Isopropylmalate + NAD+ <=> (2S)-2-Isopropyl-3-oxosuccinate + NADH + H+ (R04426, EC 1.1.1.85). Catalysed by 3-isopropylmalate dehydrogenase: cgR_1364. Then: 4-Methyl-2-oxopentanoate + CO2 <=> (2S)-2-Isopropyl-3-oxosuccinate (R01652). Non-enzymatic.

Isoleucine biosynthesis, pyruvate => 2-oxobutanoate (module M00535, partly present)
Step 1: Pyruvate => (R)-2-Methylmalate. Reaction R07399. No gene is listed for this step.
Step 2: (R)-2-Methylmalate => 2-Methylmaleate. (R)-2-Methylmalate <=> 2-Methylmaleate + H2O (R03896, EC 4.2.1.35). Catalysed by 3-isopropylmalate/(R)-2-methylmalate dehydratase large subunit: cgR_1390; 3-isopropylmalate/(R)-2-methylmalate dehydratase small subunit: cgR_1391.
Step 3: 2-Methylmaleate => D-erythro-3-Methylmalate. 2-Methylmaleate + H2O <=> D-erythro-3-Methylmalate (R03898, EC 4.2.1.35). Catalysed by 3-isopropylmalate/(R)-2-methylmalate dehydratase large subunit: cgR_1390; 3-isopropylmalate/(R)-2-methylmalate dehydratase small subunit: cgR_1391.
Step 4: D-erythro-3-Methylmalate => 2-Oxobutanoate. 2-Oxobutanoate + CO2 + NADH + H+ <=> D-erythro-3-Methylmalate + NAD+ (R00994, EC 1.1.1.85). Catalysed by 3-isopropylmalate dehydrogenase: cgR_1364.

Further reactions
  L-Threonine => 2-Oxobutanoate. L-Threonine <=> 2-Oxobutanoate + Ammonia (R00996, EC 4.3.1.19). Catalysed by threonine dehydratase: cgR_2010.
  3-Methyl-2-oxobutanoic acid <=> L-Valine. L-Valine + Pyruvate <=> 3-Methyl-2-oxobutanoic acid + L-Alanine (R01215, EC 2.6.1.66). Catalysed by alanine-synthesizing transaminase: cgR_2734.
  L-Leucine <=> 4-Methyl-2-oxopentanoate. L-Leucine + 2-Oxoglutarate <=> 4-Methyl-2-oxopentanoate + L-Glutamate (R01090, EC 2.6.1.42). Catalysed by branched-chain amino acid aminotransferase: cgR_2084.

Modules complete in this genome
  Valine/isoleucine biosynthesis, pyruvate => valine / 2-oxobutanoate => isoleucine (M00019)
  Isoleucine biosynthesis, threonine => 2-oxobutanoate => isoleucine (M00570)
  Leucine biosynthesis, 2-oxoisovalerate => 2-oxoisocaproate (M00432)
